communityA_1297617_3_modelXA_1313290_3_model (LuisSoares/MMinte): genome-scale metabolic model of Intestinimonas butyriciproducens
File communityA_1297617_3_modelXA_1313290_3_model.xml in the GitHub repository LuisSoares/MMinte.

The model has 2338 reactions, 2477 metabolites and 1370 genes. Metabolites by compartment: cytosol_0 2191, extracellular_0 173, compartment u 113.
The model file names no subsystems; reactions are grouped by the subsystem or pathway that their identifiers have in BiGG, VMH, KEGG or MetaCyc, so a group may be only a fragment of its pathway.

Subsystems (reactions, genes):
- Reactions with no subsystem: 1863, 1177
- Transport: 362, 193
- Exchange and demand reactions: 113, 0

Biomass reaction GramPositiveBiomass auto biomass: 41.2914 ATP + 0.00793966 NAD + 0.00793966 NADP + 0.00793966 CoA + 0.00793966 FAD + 0.00793966 Pyridoxal phosphate + 0.00793966 S Adenosyl L methionine + 0.261005 L Glutamate + 0.00793966 Heme + 0.00793966 Mn2 + 0.409331 Glycine + 0.00793966 Zn2 + 0.267561 L Alanine + 0.0424026 GTP + 0.323695 L Lysine + 0.148326 L Aspartate + 0.00793966 GSH + 0.00793966 Sulfate + 0.193398 L Arginine + 0.0261242 CTP + 0.261005 L Glutamine + 0.216753 L Serine + 0.00793966 TPP + 0.00793966 Cu2 + 0.113498 L Methionine + 0.0282247 UTP + 0.00793966 Ca2 + 0.0544956 L Tryptophan + 0.176189 L Phenylalanine + 41.257 H + 0.11104 L Tyrosine + 0.056954 L Cysteine + 0.00793966 Tetrahydrofolate + 0.00793966 Cl + 0.34746 L Leucine + 0.0111676 dATP + 0.00793966 Putrescine + 0.0819482 L Histidine + 0.161028 L Proline + 0.148326 L Asparagine + 0.00793966 Co2 + 0.307716 L Valine + 0.186842 L Threonine + 0.00793966 Calomide + 0.00793966 10 Formyltetrahydrofolate + 0.00793966 K + 0.00793966 Riboflavin + 0.0157034 dGTP + 0.00793966 Mg + 0.00793966 Spermidine + 0.270429 L Isoleucine + 0.00793966 5 Methyltetrahydrofolate + 0.0157034 dCTP + 0.0111676 TTP + 0.00793966 Siroheme + 0.00180606 Bactoprenyl diphosphate + 0.00793966 Fe2 + 0.00793966 fe3 + 0.00180606 tcam + 0.00793966 ACP + 0.00793966 2 Demethylmenaquinone 8 + 0.00793966 Menaquinone 8 + 0.00858713 phosphatidylethanolamine dioctadecanoyl + 0.00858713 Phosphatidylglycerol dioctadecanoyl + 0.00793966 Ubiquinone 8 + 0.00180606 Peptidoglycan polymer n subunits + 0.00180606 glycerol teichoic acid n45 linked unsubstituted + 0.00180606 glycerol teichoic acid n45 linked D ala substituted + 0.00180606 glycerol teichoic acid n45 linked glucose substituted + 0.00858713 Diisoheptadecanoylphosphatidylethanolamine + 0.00858713 Dianteisoheptadecanoylphosphatidylethanolamine + 0.00858713 Diisoheptadecanoylphosphatidylglycerol + 0.00858713 Dianteisoheptadecanoylphosphatidylglycerol + 0.00180606 Stearoyllipoteichoic acid n24 linked unsubstituted + 0.00180606 Isoheptadecanoyllipoteichoic acid n24 linked unsubstituted + 0.00180606 Anteisoheptadecanoyllipoteichoic acid n24 linked unsubstituted + 0.00180606 Stearoyllipoteichoic acid n24 linked glucose substituted + 0.00180606 Isoheptadecanoyllipoteichoic acid n24 linked glucose substituted + 0.00180606 Anteisoheptadecanoyllipoteichoic acid n24 linked glucose substituted + 0.00180606 Stearoyllipoteichoic acid n24 linked N acetyl D glucosamine + 0.00180606 Isoheptadecanoyllipoteichoic acid n24 linked N acetyl D glucosamine + 0.00180606 Anteisoheptadecanoyllipoteichoic acid n24 linked N acetyl D glucosamine + 0.00180606 Stearoyllipoteichoic acid n24 linked D alanine substituted + 0.00180606 Isoheptadecanoyllipoteichoic acid n24 linked D alanine substituted + 0.00180606 Anteisoheptadecanoyllipoteichoic acid n24 linked D alanine substituted + 0.00858713 Stearoylcardiolipin B subtilis + 0.00858713 Isoheptadecanoylcardiolipin B subtilis + 0.00858713 Anteisoheptadecanoylcardiolipin B subtilis + Protein biosynthesis + DNA replication + RNA transcription => 45.354 H2O + 41.257 ADP + 41.2491 Phosphate + 0.184888 PPi + 0.00793966 Dimethylbenzimidazole + 0.00793966 Cobinamide + Biomass + 0.00793966 apo ACP + 0.00722423 Peptidoglycan polymer n 1 subunits

Biomass reaction GramPositiveBiomass auto biomass: 41.2914 ATP + 0.00793966 NAD + 0.00793966 NADP + 0.00793966 CoA + 0.00793966 FAD + 0.00793966 Pyridoxal phosphate + 0.00793966 S Adenosyl L methionine + 0.261005 L Glutamate + 0.00793966 Heme + 0.00793966 Mn2 + 0.409331 Glycine + 0.00793966 Zn2 + 0.267561 L Alanine + 0.0424026 GTP + 0.323695 L Lysine + 0.148326 L Aspartate + 0.00793966 GSH + 0.00793966 Sulfate + 0.193398 L Arginine + 0.0261242 CTP + 0.261005 L Glutamine + 0.216753 L Serine + 0.00793966 TPP + 0.00793966 Cu2 + 0.113498 L Methionine + 0.0282247 UTP + 0.00793966 Ca2 + 0.0544956 L Tryptophan + 0.176189 L Phenylalanine + 41.257 H + 0.11104 L Tyrosine + 0.056954 L Cysteine + 0.00793966 Tetrahydrofolate + 0.00793966 Cl + 0.34746 L Leucine + 0.0171046 dATP + 0.00793966 Putrescine + 0.0819482 L Histidine + 0.161028 L Proline + 0.148326 L Asparagine + 0.00793966 Co2 + 0.307716 L Valine + 0.186842 L Threonine + 0.00793966 Calomide + 0.00793966 10 Formyltetrahydrofolate + 0.00793966 K + 0.00793966 Riboflavin + 0.00977254 dGTP + 0.00793966 Mg + 0.00793966 Spermidine + 0.270429 L Isoleucine + 0.00793966 5 Methyltetrahydrofolate + 0.00977254 dCTP + 0.0171046 TTP + 0.00793966 Siroheme + 0.00180606 Bactoprenyl diphosphate + 0.00793966 Fe2 + 0.00793966 fe3 + 0.00180606 tcam + 0.00793966 ACP + 0.00793966 2 Demethylmenaquinone 8 + 0.00793966 Menaquinone 8 + 0.00858713 phosphatidylethanolamine dioctadecanoyl + 0.00858713 Phosphatidylglycerol dioctadecanoyl + 0.00793966 Ubiquinone 8 + 0.00180606 Peptidoglycan polymer n subunits + 0.00180606 glycerol teichoic acid n45 linked unsubstituted + 0.00180606 glycerol teichoic acid n45 linked D ala substituted + 0.00180606 glycerol teichoic acid n45 linked glucose substituted + 0.00858713 Diisoheptadecanoylphosphatidylethanolamine + 0.00858713 Dianteisoheptadecanoylphosphatidylethanolamine + 0.00858713 Diisoheptadecanoylphosphatidylglycerol + 0.00858713 Dianteisoheptadecanoylphosphatidylglycerol + 0.00180606 Stearoyllipoteichoic acid n24 linked unsubstituted + 0.00180606 Isoheptadecanoyllipoteichoic acid n24 linked unsubstituted + 0.00180606 Anteisoheptadecanoyllipoteichoic acid n24 linked unsubstituted + 0.00180606 Stearoyllipoteichoic acid n24 linked glucose substituted + 0.00180606 Isoheptadecanoyllipoteichoic acid n24 linked glucose substituted + 0.00180606 Anteisoheptadecanoyllipoteichoic acid n24 linked glucose substituted + 0.00180606 Stearoyllipoteichoic acid n24 linked N acetyl D glucosamine + 0.00180606 Isoheptadecanoyllipoteichoic acid n24 linked N acetyl D glucosamine + 0.00180606 Anteisoheptadecanoyllipoteichoic acid n24 linked N acetyl D glucosamine + 0.00180606 Stearoyllipoteichoic acid n24 linked D alanine substituted + 0.00180606 Isoheptadecanoyllipoteichoic acid n24 linked D alanine substituted + 0.00180606 Anteisoheptadecanoyllipoteichoic acid n24 linked D alanine substituted + 0.00858713 Stearoylcardiolipin B subtilis + 0.00858713 Isoheptadecanoylcardiolipin B subtilis + 0.00858713 Anteisoheptadecanoylcardiolipin B subtilis + Protein biosynthesis + DNA replication + RNA transcription => 45.354 H2O + 41.257 ADP + 41.2491 Phosphate + 0.184901 PPi + 0.00793966 Dimethylbenzimidazole + 0.00793966 Cobinamide + Biomass + 0.00793966 apo ACP + 0.00722423 Peptidoglycan polymer n 1 subunits